A KEGG organism pathway
Organism: Synechocystis sp. PCC 6803 (Prokaryotes > Bacteria > Cyanobacteriota > Synechocystis) (part 4 of 6)
Genes are placed on KEGG's reference pathway by orthology. The organism may not use every step.

Reaction sequence 57:
Step 8: (S)-Malate <=> Oxaloacetate. Reaction R00342 (citH), as in step 2 of reaction sequence 43.

Reaction sequence 58 (genes listed for only part of it):
Step 1: L-Valine <=> 3-Methyl-2-oxobutanoic acid. Reaction R01214 (ilvE), as in step 5 of reaction sequence 6.
Step 2: 3-Methyl-2-oxobutanoic acid <=> 2-Dehydropantoate. 5,10-Methylenetetrahydrofolate + 3-Methyl-2-oxobutanoic acid + H2O <=> Tetrahydrofolate + 2-Dehydropantoate (R01226, EC 2.1.2.11). Catalysed by 3-methyl-2-oxobutanoate hydroxymethyltransferase: panB (slr0526).
Step 3: 2-Dehydropantoate <=> (R)-Pantoate. Reaction R02472. No gene is listed for this step.
Step 4: New starting compound: L-Aspartate <=> beta-Alanine. L-Aspartate <=> beta-Alanine + CO2 (R00489, EC 4.1.1.11, 4.1.1.15). Catalysed by aspartate 1-decarboxylase: panD (sll0892); glutamate decarboxylase: gad (sll1641).
Step 5: (R)-Pantoate + beta-Alanine <=> Pantothenate. ATP + (R)-Pantoate + beta-Alanine <=> AMP + Diphosphate + Pantothenate (R02473, EC 6.3.2.1). Catalysed by pantoate ligase / CMP/dCMP kinase: panC_kcy (sll1249).

Reaction sequence 59 (genes listed for only part of it):
Step 1: GTP <=> (8S)-3',8-Cyclo-7,8-dihydroguanosine 5'-triphosphate. GTP + S-Adenosyl-L-methionine + Reduced acceptor <=> (8S)-3',8-Cyclo-7,8-dihydroguanosine 5'-triphosphate + 5'-Deoxyadenosine + L-Methionine + Acceptor (R09394, EC 4.1.99.22). Catalysed by GTP 3',8-cyclase: moaA (slr0901).
Step 2: (8S)-3',8-Cyclo-7,8-dihydroguanosine 5'-triphosphate <=> Precursor Z. (8S)-3',8-Cyclo-7,8-dihydroguanosine 5'-triphosphate + H2O <=> Precursor Z + Diphosphate (R11372, EC 4.6.1.17). Catalysed by cyclic pyranopterin monophosphate synthase: moaC (slr0902).
Step 3: Precursor Z <=> Molybdopterin. Precursor Z + 2 Thiocarboxy-[sulfur-carrier protein] <=> Molybdopterin + 2 Sulfur-carrier protein (R09395, EC 2.8.1.12). Catalysed by molybdopterin synthase catalytic subunit: moaE (slr0903).
Step 4: Molybdopterin <=> Adenylated molybdopterin. Reaction R09726. No gene is listed for this step.
Step 5: Adenylated molybdopterin <=> Molybdoenzyme molybdenum cofactor. Adenylated molybdopterin + Molybdate <=> Molybdoenzyme molybdenum cofactor + AMP + H2O (R09735, EC 2.10.1.1). Catalysed by molybdopterin molybdotransferase: moeA (slr0900).

Reaction sequence 60 (genes listed for only part of it):
Step 1: AMP <=> IMP. Reaction R00181. No gene is listed for this step.
Step 2: IMP <=> Inosine. IMP + H2O <=> Inosine + Orthophosphate (R01126, EC 3.1.3.5). Catalysed by 5'/3'-nucleotidase: sll1108, sll1459; 5'-nucleotidase / UDP-sugar diphosphatase: slr0306.
Step 3: From the substrate of step 1: AMP <=> Adenosine. AMP + H2O <=> Adenosine + Orthophosphate (R00183, EC 3.1.3.5). Catalysed by 5'/3'-nucleotidase: sll1108, sll1459; 5'-nucleotidase / UDP-sugar diphosphatase: slr0306.
Step 4: Adenosine <=> Inosine. Adenosine + H2O <=> Inosine + Ammonia (R01560, EC 3.5.4.4). Catalysed by purine-nucleoside/S-methyl-5'-thioadenosine phosphorylase / adenosine deaminase: slr1573.
Step 5: Inosine <=> Hypoxanthine. Inosine + Orthophosphate <=> Hypoxanthine + alpha-D-Ribose 1-phosphate (R01863, EC 2.4.2.1). Catalysed by purine-nucleoside/S-methyl-5'-thioadenosine phosphorylase / adenosine deaminase: slr1573.
Step 6: Hypoxanthine <=> Xanthine. Reaction R01768 or R01769. No gene is listed for this step.
Step 7: Xanthine <=> Urate. Reaction R02103 or R02107. No gene is listed for this step.

Reaction sequence 61:
Step 1: Chorismate <=> Prephenate (R01715, EC 5.4.99.5). Catalysed by chorismate mutase: aroH (sll0109).
Step 2: Prephenate <=> Phenylpyruvate. Prephenate <=> Phenylpyruvate + H2O + CO2 (R01373, EC 4.2.1.51). Catalysed by prephenate dehydratase: pheA (sll1662).
Step 3: Phenylpyruvate <=> L-Phenylalanine. L-Phenylalanine + 2-Oxoglutarate <=> Phenylpyruvate + L-Glutamate (R00694, EC 2.6.1.1, 2.6.1.9). Catalysed by aspartate aminotransferase: aspC (sll0402); histidinol-phosphate aminotransferase: hisC.

Reaction sequence 62 (genes listed for only part of it):
Step 1: L-Glutamate <=> 4-Aminobutanoate. L-Glutamate <=> 4-Aminobutanoate + CO2 (R00261, EC 4.1.1.15). Catalysed by glutamate decarboxylase: gad.
Step 2: 4-Aminobutanoate <=> Succinate semialdehyde. Reaction R01648 or R10178. No gene is listed for this step.
Step 3: Succinate semialdehyde <=> Succinate. Succinate semialdehyde + NAD+ + H2O <=> Succinate + NADH + H+ (R00713, EC 1.2.1.16). Catalysed by succinate-semialdehyde dehydrogenase / glutarate-semialdehyde dehydrogenase: gabD (slr0370). Alternatively: Succinate semialdehyde + NADP+ + H2O <=> Succinate + NADPH + H+ (R00714, EC 1.2.1.16, 1.2.1.79). Catalysed by succinate-semialdehyde dehydrogenase / glutarate-semialdehyde dehydrogenase: gabD.

Reaction sequence 63 (genes listed for only part of it):
Step 1: L-Methionine <=> S-Adenosyl-L-methionine. Orthophosphate + Diphosphate + S-Adenosyl-L-methionine <=> ATP + L-Methionine + H2O (R00177, EC 2.5.1.6). Catalysed by S-adenosylmethionine synthetase: metX (sll0927).
Step 2: S-Adenosyl-L-methionine <=> S-Adenosyl-L-homocysteine. S-Adenosyl-L-methionine + DNA cytosine <=> S-Adenosyl-L-homocysteine + 5-Methylcytosine in DNA (R04858, EC 2.1.1.37). Catalysed by DNA (cytosine-5)-methyltransferase 1: slr0214.
Step 3: S-Adenosyl-L-homocysteine <=> L-Homocysteine. S-Adenosyl-L-homocysteine + H2O <=> Adenosine + L-Homocysteine (R00192, EC 3.13.2.1). Catalysed by adenosylhomocysteinase: ahcY (sll1234).
Step 4: L-Serine + L-Homocysteine <=> L-Cystathionine. Reaction R01290. No gene is listed for this step.

Reaction sequence 64 (genes listed for only part of it):
Step 1: Tetrahydrofolate <=> 5,10-Methylenetetrahydrofolate. 5,10-Methylenetetrahydrofolate + Glycine + H2O <=> Tetrahydrofolate + L-Serine (R00945, EC 2.1.2.1). Catalysed by glycine hydroxymethyltransferase: gylA (sll1931).
Step 2: 5,10-Methylenetetrahydrofolate <=> 5,10-Methenyltetrahydrofolate. 5,10-Methylenetetrahydrofolate + NADP+ <=> 5,10-Methenyltetrahydrofolate + NADPH (R01220, EC 1.5.1.5). Catalysed by methylenetetrahydrofolate dehydrogenase (NADP+) / methenyltetrahydrofolate cyclohydrolase: folD (sll0753).
Step 3: 5,10-Methenyltetrahydrofolate <=> 10-Formyltetrahydrofolate. 5,10-Methenyltetrahydrofolate + H2O <=> 10-Formyltetrahydrofolate + H+ (R01655, EC 3.5.4.9). Catalysed by methylenetetrahydrofolate dehydrogenase (NADP+) / methenyltetrahydrofolate cyclohydrolase: folD.
Step 4: 10-Formyltetrahydrofolate <=> Tetrahydrofolate. Reaction R00943. No gene is listed for this step.

Reaction sequence 65 (genes listed for only part of it):
Step 1: Pyruvate <=> (R)-2-Methylmalate. Reaction R07399. No gene is listed for this step.
Step 2: (R)-2-Methylmalate <=> 2-Methylmaleate. (R)-2-Methylmalate <=> 2-Methylmaleate + H2O (R03896, EC 4.2.1.35). Catalysed by 3-isopropylmalate/(R)-2-methylmalate dehydratase large subunit: leuC; 3-isopropylmalate/(R)-2-methylmalate dehydratase small subunit: leuD.
Step 3: 2-Methylmaleate <=> D-erythro-3-Methylmalate. 2-Methylmaleate + H2O <=> D-erythro-3-Methylmalate (R03898, EC 4.2.1.35). Catalysed by 3-isopropylmalate/(R)-2-methylmalate dehydratase large subunit: leuC; 3-isopropylmalate/(R)-2-methylmalate dehydratase small subunit: leuD.
Step 4: D-erythro-3-Methylmalate <=> 2-Oxobutanoate. 2-Oxobutanoate + CO2 + NADH + H+ <=> D-erythro-3-Methylmalate + NAD+ (R00994, EC 1.1.1.85). Catalysed by 3-isopropylmalate dehydrogenase: leuB.

Reaction sequence 66 (genes listed for only part of it):
Step 1: GMP <=> Guanosine. GMP + H2O <=> Guanosine + Orthophosphate (R01227, EC 3.1.3.5). Catalysed by 5'/3'-nucleotidase: sll1108, sll1459; 5'-nucleotidase / UDP-sugar diphosphatase: slr0306.
Step 2: Guanosine <=> Guanine. Guanosine + Orthophosphate <=> Guanine + alpha-D-Ribose 1-phosphate (R02147, EC 2.4.2.1). Catalysed by purine-nucleoside/S-methyl-5'-thioadenosine phosphorylase / adenosine deaminase: slr1573.
Step 3: Guanine <=> Xanthine. Guanine + H2O <=> Xanthine + Ammonia (R01676, EC 3.5.4.3). Catalysed by guanine deaminase: sll0051.
Step 4: Xanthine <=> Urate. Reaction R02103 or R02107. No gene is listed for this step.

Reaction sequence 67 (genes listed for only part of it):
Step 1: Glycine + NAD+ <=> ADP-5-ethyl-4-methylthiazole-2-carboxylate. Reaction R12026. No gene is listed for this step.
Step 2: ADP-5-ethyl-4-methylthiazole-2-carboxylate <=> 2-(2-Carboxy-4-methylthiazol-5-yl)ethyl phosphate. Reaction R10711. No gene is listed for this step.
Step 3: New starting compound: Aminoimidazole ribotide <=> 4-Amino-2-methyl-5-(phosphooxymethyl)pyrimidine. Aminoimidazole ribotide + S-Adenosyl-L-methionine <=> 4-Amino-2-methyl-5-(phosphooxymethyl)pyrimidine + 5'-Deoxyadenosine + L-Methionine + Formate + CO (R03472, EC 4.1.99.17). Catalysed by phosphomethylpyrimidine synthase: thiC (slr0118).
Step 4: 4-Amino-2-methyl-5-(phosphooxymethyl)pyrimidine <=> 4-Amino-5-hydroxymethyl-2-methylpyrimidine diphosphate. Reaction R04509. No gene is listed for this step.
Step 5: 4-Amino-5-hydroxymethyl-2-methylpyrimidine diphosphate + 2-(2-Carboxy-4-methylthiazol-5-yl)ethyl phosphate <=> Thiamin monophosphate. 4-Amino-5-hydroxymethyl-2-methylpyrimidine diphosphate + 2-(2-Carboxy-4-methylthiazol-5-yl)ethyl phosphate <=> Thiamin monophosphate + Diphosphate + CO2 (R10712, EC 2.5.1.3). Catalysed by thiamine-phosphate pyrophosphorylase: thiE (sll0635).
Step 6: Thiamin monophosphate <=> Thiamin diphosphate. ATP + Thiamin monophosphate <=> ADP + Thiamin diphosphate (R00617, EC 2.7.4.16). Catalysed by thiamine-monophosphate kinase: slr1787.

Reaction sequence 68 (genes listed for only part of it):
Step 1: L-Arginine <=> Agmatine. L-Arginine <=> Agmatine + CO2 (R00566, EC 4.1.1.19). Catalysed by arginine decarboxylase: speA (slr0662), speA (slr1312).
Step 2: Agmatine <=> Putrescine. Agmatine + H2O <=> Putrescine + Urea (R01157, EC 3.5.3.11). Catalysed by agmatinase: speB (sll1077).
Step 3: New starting compound: S-Adenosyl-L-methionine <=> S-Adenosylmethioninamine. Reaction R00178. No gene is listed for this step.
Step 4: S-Adenosylmethioninamine + Putrescine <=> Spermidine. Reaction R01920. No gene is listed for this step.

Reaction sequence 69 (genes listed for only part of it):
Step 1: Triacylglycerol <=> 1,2-Diacyl-sn-glycerol. Triacylglycerol + H2O <=> 1,2-Diacyl-sn-glycerol + Fatty acid (R02250, EC 3.1.1.3). Catalysed by triacylglycerol lipase: sll1969.
Step 2: 1,2-Diacyl-sn-glycerol <=> 1-Acylglycerol. 1,2-Diacyl-sn-glycerol + H2O <=> 1-Acylglycerol + Fatty acid (R02687, EC 3.1.1.3). Catalysed by triacylglycerol lipase: sll1969.
Step 3: 1-Acylglycerol <=> Glycerol. Reaction R01351. No gene is listed for this step.

Reaction sequence 70 (genes listed for only part of it):
Step 1: sn-Glycerol 3-phosphate <=> 1-Acyl-sn-glycerol 3-phosphate. Reaction R00851. No gene is listed for this step.
Step 2: 1-Acyl-sn-glycerol 3-phosphate <=> Phosphatidate. Phosphatidate + CoA <=> 1-Acyl-sn-glycerol 3-phosphate + Acyl-CoA (R02241, EC 2.3.1.51). Catalysed by 1-acyl-sn-glycerol-3-phosphate acyltransferase: sll1848.
Step 3: Phosphatidate <=> 1,2-Diacyl-sn-glycerol. Reaction R02239. No gene is listed for this step.
Step 4: 1,2-Diacyl-sn-glycerol <=> Triacylglycerol. Triacylglycerol + CoA <=> 1,2-Diacyl-sn-glycerol + Acyl-CoA (R02251, EC 2.3.1.20). Catalysed by diacylglycerol/phytol O-acyltransferase: slr2103.

Reaction sequence 71:
Step 1: Starch <=> D-Glucose 1-phosphate. Starch + Orthophosphate <=> Amylose + D-Glucose 1-phosphate (R02111, EC 2.4.1.1). Catalysed by glycogen phosphorylase: glgP (sll1356), glgP (slr1367); 4-alpha-glucanotransferase: malQ (sll1676).
Step 2: D-Glucose 1-phosphate <=> D-Glucose 6-phosphate (R08639, EC 5.4.2.2). Catalysed by phosphoglucomutase: pgm (sll0726).

Reaction sequence 72 (genes listed for only part of it):
Step 1: D-Glucose 1-phosphate <=> CDP-glucose. CTP + D-Glucose 1-phosphate <=> Diphosphate + CDP-glucose (R00956, EC 2.7.7.33). Catalysed by glucose-1-phosphate cytidylyltransferase: rfbF (slr0983).
Step 2: CDP-glucose <=> CDP-4-dehydro-6-deoxy-D-glucose. CDP-glucose <=> CDP-4-dehydro-6-deoxy-D-glucose + H2O (R02426, EC 4.2.1.45). Catalysed by CDP-glucose 4,6-dehydratase: rfbG (slr0984).
Step 3: CDP-4-dehydro-6-deoxy-D-glucose <=> CDP-4-dehydro-3,6-dideoxy-D-glucose. Reaction R03391 or R03392. No gene is listed for this step.
Step 4: CDP-4-dehydro-3,6-dideoxy-D-glucose <=> CDP-abequose. Reaction R08711. No gene is listed for this step.

Reaction sequence 73 (genes listed for only part of it):
Step 1: UDP-glucose <=> UDP-glucuronate. UDP-glucose + H2O + 2 NAD+ <=> UDP-glucuronate + 2 NADH + 2 H+ (R00286, EC 1.1.1.22). Catalysed by UDPglucose 6-dehydrogenase: slr1299.
Step 2: UDP-glucuronate <=> UDP-D-xylose. UDP-glucuronate <=> UDP-D-xylose + CO2 (R01384, EC 4.1.1.35). Catalysed by UDP-glucuronate decarboxylase: rfbB (slr0809).
Step 3: UDP-D-xylose <=> UDP-L-arabinose. Reaction R01473. No gene is listed for this step.

Further reactions:
3-Oxohexanoyl-CoA <=> Butanoyl-CoA + Acetyl-CoA. Acetyl-CoA + Butanoyl-CoA <=> CoA + 3-Oxohexanoyl-CoA (R01177, EC 2.3.1.9). Catalysed by acetyl-CoA C-acetyltransferase: thl (slr1993).
Acetoacetyl-CoA <=> Acetyl-CoA. 2 Acetyl-CoA <=> CoA + Acetoacetyl-CoA (R00238, EC 2.3.1.9). Catalysed by acetyl-CoA C-acetyltransferase: thl.
trans,trans-Farnesyl diphosphate <=> Presqualene diphosphate. 2 trans,trans-Farnesyl diphosphate <=> Diphosphate + Presqualene diphosphate (R00702, EC 2.5.1.21). Catalysed by farnesyl-diphosphate farnesyltransferase: sll0513.
Presqualene diphosphate <=> Squalene. Presqualene diphosphate + NADPH + H+ <=> Diphosphate + Squalene + NADP+ (R02872, EC 2.5.1.21). Catalysed by farnesyl-diphosphate farnesyltransferase: sll0513.
Pyruvate <=> Phosphoenolpyruvate. ATP + Pyruvate + H2O <=> AMP + Phosphoenolpyruvate + Orthophosphate (R00199, EC 2.7.9.2). Catalysed by pyruvate, water dikinase: ppsA (slr0301).
Acetoacetyl-CoA <=> (R)-3-Hydroxybutanoyl-CoA. (R)-3-Hydroxybutanoyl-CoA + NADP+ <=> Acetoacetyl-CoA + NADPH + H+ (R01977, EC 1.1.1.36). Catalysed by acetoacetyl-CoA reductase: fabG (slr1994).
2-Oxoglutarate <=> L-Glutamate. L-Glutamate + NADP+ + H2O <=> 2-Oxoglutarate + Ammonia + NADPH + H+ (R00248, EC 1.4.1.13, 1.4.1.4). Catalysed by glutamate dehydrogenase (NADP+): gdhA (slr0710); glutamate synthase (NADPH) small chain: gltD (sll1027).
5'-Methylthioadenosine <=> S-Methyl-5-thio-D-ribose 1-phosphate. 5'-Methylthioadenosine + Orthophosphate <=> Adenine + S-Methyl-5-thio-D-ribose 1-phosphate (R01402, EC 2.4.2.28). Catalysed by 5'-methylthioadenosine phosphorylase: sll0135; purine-nucleoside/S-methyl-5'-thioadenosine phosphorylase / adenosine deaminase: slr1573.
S-Methyl-5-thio-D-ribose 1-phosphate <=> S-Methyl-5-thio-D-ribulose 1-phosphate (R04420, EC 5.3.1.23). Catalysed by methylthioribose-1-phosphate isomerase: slr1938.
trans-Anhydromevalonate 5-phosphate <=> Isopentenyl phosphate. trans-Anhydromevalonate 5-phosphate <=> Isopentenyl phosphate + CO2 (R12895, EC 4.1.1.126). Catalysed by flavin prenyltransferase: ubiX (slr1099).
(5S,6S)-6-Amino-5-hydroxycyclohexa-1,3-diene-1-carboxylate <=> (1R,6S)-6-Amino-5-oxocyclohex-2-ene-1-carboxylate (R09707, EC 5.3.3.17). Catalysed by trans-2,3-dihydro-3-hydroxyanthranilate isomerase: slr1019.
Dolichyl phosphate D-mannose + [Protein]-L-serine <=> (Man)1 (Ser/Thr)1. Dolichyl phosphate D-mannose + [Protein]-L-serine <=> Dolichyl phosphate + G13027 (R07620, EC 2.4.1.109). Catalysed by dolichyl-phosphate-mannose-protein mannosyltransferase: slr1050.
5-Oxopentanoate <=> Glutarate. 5-Oxopentanoate + NAD+ + H2O <=> Glutarate + NADH + H+ (R02401, EC 1.2.1.20). Catalysed by succinate-semialdehyde dehydrogenase / glutarate-semialdehyde dehydrogenase: gabD.
(S)-2-Hydroxyglutarate <=> 2-Oxoglutarate. (S)-2-Hydroxyglutarate + Quinone <=> 2-Oxoglutarate + Hydroquinone (R12217, EC 1.1.5.13). Catalysed by (S)-2-hydroxyglutarate dehydrogenase: sll1495.
D-Glycerate <=> 2-Phospho-D-glycerate. D-Glycerate + ATP <=> 2-Phospho-D-glycerate + ADP (R08572, EC 2.7.1.165). Catalysed by glycerate 2-kinase: slr1840.
UDP-N-acetyl-alpha-D-glucosamine <=> UDP-3-O-(3-hydroxytetradecanoyl)-N-acetylglucosamine. (3R)-3-Hydroxytetradecanoyl-[acyl-carrier protein] + UDP-N-acetyl-alpha-D-glucosamine <=> Acyl-carrier protein + UDP-3-O-(3-hydroxytetradecanoyl)-N-acetylglucosamine (R04567, EC 2.3.1.129). Catalysed by UDP-N-acetylglucosamine acyltransferase: lpxA (sll0379).
UDP-3-O-(3-hydroxytetradecanoyl)-N-acetylglucosamine <=> UDP-3-O-(3-hydroxytetradecanoyl)-D-glucosamine. UDP-3-O-(3-hydroxytetradecanoyl)-N-acetylglucosamine + H2O <=> UDP-3-O-(3-hydroxytetradecanoyl)-D-glucosamine + Acetate (R04587, EC 3.5.1.108). Catalysed by UDP-3-O-[3-hydroxymyristoyl] N-acetylglucosamine deacetylase: lpxC (sll1508).
UDP-3-O-(3-hydroxytetradecanoyl)-D-glucosamine <=> UDP-2,3-bis(3-hydroxytetradecanoyl)glucosamine. UDP-3-O-(3-hydroxytetradecanoyl)-D-glucosamine + (3R)-3-Hydroxytetradecanoyl-[acyl-carrier protein] <=> UDP-2,3-bis(3-hydroxytetradecanoyl)glucosamine + Acyl-carrier protein (R04550, EC 2.3.1.191). Catalysed by UDP-3-O-[3-hydroxymyristoyl] glucosamine N-acyltransferase: lpxD (slr0776).
UDP-2,3-bis(3-hydroxytetradecanoyl)glucosamine + Lipid X <=> Lipid A disaccharide. UDP-2,3-bis(3-hydroxytetradecanoyl)glucosamine + Lipid X <=> UDP + Lipid A disaccharide (R04606, EC 2.4.1.182). Catalysed by lipid-A-disaccharide synthase: lpxB (slr0015).
D-Ribulose 1,5-bisphosphate <=> 2-Phosphoglycolate + 3-Phospho-D-glycerate. D-Ribulose 1,5-bisphosphate + Oxygen <=> 3-Phospho-D-glycerate + 2-Phosphoglycolate (R03140, EC 4.1.1.39). Catalysed by ribulose-bisphosphate carboxylase large chain: rbcL; ribulose-bisphosphate carboxylase small chain: rbcS.
2-Phosphoglycolate <=> Glycolate. 2-Phosphoglycolate + H2O <=> Glycolate + Orthophosphate (R01334, EC 3.1.3.18). Catalysed by phosphoglycolate phosphatase: cbbZp (sll1349), slr0458, slr1762.
Glycolate + Oxygen <=> Glyoxylate + Hydrogen peroxide (R00475, EC 1.1.3.15). Catalysed by glycolate dehydrogenase FAD-linked subunit: glcD (sll0404); glycolate dehydrogenase FAD-binding subunit: glcE (sll1189); glycolate dehydrogenase iron-sulfur subunit: glcF (sll1831).
1-Deoxy-D-xylulose 5-phosphate + Iminoglycine + Thiocarboxy-[sulfur-carrier protein] <=> 2-[(2R,5Z)-2-Carboxy-4-methylthiazol-5(2H)-ylidene]ethyl phosphate. 1-Deoxy-D-xylulose 5-phosphate + Iminoglycine + Thiocarboxy-[sulfur-carrier protein] <=> 2-[(2R,5Z)-2-Carboxy-4-methylthiazol-5(2H)-ylidene]ethyl phosphate + Sulfur-carrier protein + 2 H2O (R10247, EC 2.8.1.10). Catalysed by thiazole synthase: thiG (slr0633).
Chorismate <=> 4-Hydroxybenzoate. 4-Hydroxybenzoate + Pyruvate <=> Chorismate (R01302, EC 4.1.3.40). Catalysed by chorismate lyase: ycf21 (sll1797).
4-Hydroxybenzoate + all-trans-Polyprenyl diphosphate <=> 4-Hydroxy-3-polyprenylbenzoate. all-trans-Polyprenyl diphosphate + 4-Hydroxybenzoate <=> 4-Hydroxy-3-polyprenylbenzoate + Diphosphate (R05000, EC 2.5.1.39). Catalysed by 4-hydroxybenzoate polyprenyltransferase: ubiA (slr0926).
4-Hydroxy-3-polyprenylbenzoate <=> 2-Polyprenylphenol. 2-Polyprenylphenol + CO2 <=> 4-Hydroxy-3-polyprenylbenzoate (R04985, EC 4.1.1.98). Catalysed by 4-hydroxy-3-polyprenylbenzoate decarboxylase: sll0936; flavin prenyltransferase: ubiX.
2-Polyprenyl-6-methoxyphenol <=> 2-Methoxy-6-all-trans-polyprenyl-1,4-benzoquinol. 2-Polyprenyl-6-methoxyphenol + Oxygen <=> 2-Methoxy-6-all-trans-polyprenyl-1,4-benzoquinol + H2O (R12658, EC 1.14.13.-). Catalysed by 2-octaprenyl-6-methoxyphenol hydroxylase: ubiH (slr1300).
D-Glucuronate <=> L-Gulonate. L-Gulonate + NADP+ <=> D-Glucuronate + NADPH + H+ (R01481, EC 1.1.1.2). Catalysed by alcohol dehydrogenase (NADP+): slr0942.
N-Succinyl-2-L-amino-6-oxoheptanedioate <=> N-Succinyl-LL-2,6-diaminoheptanedioate. N-Succinyl-LL-2,6-diaminoheptanedioate + 2-Oxoglutarate <=> N-Succinyl-2-L-amino-6-oxoheptanedioate + L-Glutamate (R04475, EC 2.6.1.17). Catalysed by acetylornithine/N-succinyldiaminopimelate aminotransferase: argD.
L-Homocysteine <=> L-Methionine. 5-Methyltetrahydrofolate + L-Homocysteine <=> Tetrahydrofolate + L-Methionine (R00946, EC 2.1.1.13). Catalysed by 5-methyltetrahydrofolate--homocysteine methyltransferase: metH (slr0212).
Coproporphyrin III <=> Fe-coproporphyrin III. Fe-coproporphyrin III + 2 H+ <=> Coproporphyrin III + Fe2+ (R11329, EC 4.99.1.9). Catalysed by protoporphyrin/coproporphyrin ferrochelatase: hemH.
L-Formylkynurenine <=> L-Kynurenine. L-Formylkynurenine + H2O <=> Formate + L-Kynurenine (R01959, EC 3.5.1.9). Catalysed by arylformamidase: slr2121.
L-Leucine <=> 4-Methyl-2-oxopentanoate. L-Leucine + 2-Oxoglutarate <=> 4-Methyl-2-oxopentanoate + L-Glutamate (R01090, EC 2.6.1.42). Catalysed by branched-chain amino acid aminotransferase: ilvE.
Oxaloacetate <=> L-Aspartate. L-Aspartate + 2-Oxoglutarate <=> Oxaloacetate + L-Glutamate (R00355, EC 2.6.1.1). Catalysed by aspartate aminotransferase: aspC.
Anthraniloyl-CoA <=> 2-Methylquinolin-4-ol. Anthraniloyl-CoA + 2 Malonyl-CoA <=> 2-Methylquinolin-4-ol + 3 CO2 + 3 CoA (R12049, EC 2.3.1.-). Catalysed by acyl carrier protein: acp (ssl2084).
Indoleglycerol phosphate <=> Indole. Indoleglycerol phosphate <=> Indole + D-Glyceraldehyde 3-phosphate (R02340, EC 4.2.1.20). Catalysed by tryptophan synthase alpha chain: trpA; tryptophan synthase beta chain: trpB.
Nitric oxide <=> Nitrous oxide. 2 Nitric oxide + 2 Ferrocytochrome c + 2 H+ <=> Nitrous oxide + 2 Ferricytochrome c + H2O (R00294, EC 1.7.2.5). Catalysed by nitric oxide reductase subunit B: norB (sll0450).
Acetate <=> Acetyl-CoA. ATP + Acetate + CoA <=> AMP + Diphosphate + Acetyl-CoA (R00235, EC 6.2.1.1). Catalysed by acetyl-CoA synthetase: acs (sll0542).
5,10-Methylenetetrahydrofolate <=> 5-Methyltetrahydrofolate. 5-Methyltetrahydrofolate + NAD+ <=> 5,10-Methylenetetrahydrofolate + NADH + H+ (R07168, EC 1.5.1.54). Catalysed by methylenetetrahydrofolate reductase (NADH): slr2141.
3-Amino-2-oxopropyl phosphate <=> Pyridoxine phosphate. 3-Amino-2-oxopropyl phosphate + 1-Deoxy-D-xylulose 5-phosphate <=> Pyridoxine phosphate + Orthophosphate + 2 H2O (R05838, EC 2.6.99.2). Catalysed by pyridoxine 5-phosphate synthase: pdxJ (slr1779).
Pyridoxine phosphate <=> Pyridoxal phosphate. Pyridoxine phosphate + Oxygen <=> Hydrogen peroxide + Pyridoxal phosphate (R00278, EC 1.4.3.5). Catalysed by pyridoxamine 5'-phosphate oxidase: pdxH (sll1440).
2-Dehydro-3-deoxy-6-phospho-D-gluconate <=> D-Glyceraldehyde 3-phosphate + Pyruvate (R05605, EC 4.1.2.14). Catalysed by 2-dehydro-3-deoxyphosphogluconate aldolase / (4S)-4-hydroxy-2-oxoglutarate aldolase: eda (sll0107).
Thiamin monophosphate <=> Thiamine. Thiamin monophosphate + H2O <=> Thiamine + Orthophosphate (R02135, EC 3.1.3.100). Catalysed by ribosome biogenesis GTPase / thiamine phosphate phosphatase: sll0898.
2-trans,6-trans-Farnesal <=> Farnesoic acid. 2-trans,6-trans-Farnesal + NAD+ + H2O <=> Farnesoic acid + NADH + H+ (R08146, EC 1.2.1.3). Catalysed by aldehyde dehydrogenase (NAD+): slr0091.
5-Amino-6-(1-D-ribitylamino)uracil <=> 5-Amino-5-(4-hydroxybenzyl)-6-(D-ribitylimino)-5,6-dihydrouracil. 5-Amino-6-(1-D-ribitylamino)uracil + L-Tyrosine + S-Adenosyl-L-methionine <=> 5-Amino-5-(4-hydroxybenzyl)-6-(D-ribitylimino)-5,6-dihydrouracil + Iminoglycine + L-Methionine + 5'-Deoxyadenosine (R12161, EC 2.5.1.147). Catalysed by 5-amino-6-(D-ribitylamino)uracil---L-tyrosine 4-hydroxyphenyl transferase: sll1659.
5-Amino-5-(4-hydroxybenzyl)-6-(D-ribitylimino)-5,6-dihydrouracil <=> 7,8-Didemethyl-8-hydroxy-5-deazariboflavin. 5-Amino-5-(4-hydroxybenzyl)-6-(D-ribitylimino)-5,6-dihydrouracil + S-Adenosyl-L-methionine <=> 7,8-Didemethyl-8-hydroxy-5-deazariboflavin + Ammonia + L-Methionine + 5'-Deoxyadenosine (R12162, EC 4.3.1.32). Catalysed by 7,8-didemethyl-8-hydroxy-5-deazariboflavin synthase: sll1285.
7,8-Diaminononanoate <=> Dethiobiotin. ATP + 7,8-Diaminononanoate + CO2 <=> ADP + Orthophosphate + Dethiobiotin (R03182, EC 6.3.3.3). Catalysed by dethiobiotin synthetase: dethiobiotin synthetase.
Starch <=> Maltodextrin. Starch + n H2O <=> (n+1) Maltodextrin (R11261, EC 3.2.1.68). Catalysed by isoamylase: glgX (slr0237), glgX (slr1857).
L-Threonine <=> 2-Oxobutanoate. L-Threonine <=> 2-Oxobutanoate + Ammonia (R00996, EC 4.3.1.19). Catalysed by threonine dehydratase: ilvA (slr2072).
7,8-Dihydroneopterin 3'-triphosphate <=> 6-Pyruvoyltetrahydropterin. 7,8-Dihydroneopterin 3'-triphosphate <=> 6-Pyruvoyltetrahydropterin + Triphosphate (R04286, EC 4.2.3.12). Catalysed by 6-pyruvoyltetrahydropterin/6-carboxytetrahydropterin synthase: slr0078.
(2R)-O-Phospho-3-sulfolactate <=> (2R)-3-Sulfolactate. (2R)-O-Phospho-3-sulfolactate + H2O <=> (2R)-3-Sulfolactate + Orthophosphate (R05789, EC 3.1.3.71). Catalysed by 2-phosphosulfolactate phosphatase: slr1718.
(2R)-3-Sulfolactate <=> 3-Sulfopyruvate. (2R)-3-Sulfolactate + NAD+ <=> 3-Sulfopyruvate + NADH + H+ (R07136, EC 1.1.1.37). Catalysed by malate dehydrogenase: citH.
Sedoheptulose 7-phosphate <=> D-glycero-beta-D-manno-Heptose 7-phosphate (R05645, EC 5.3.1.28). Catalysed by D-sedoheptulose 7-phosphate isomerase: gmhA.
D-glycero-beta-D-manno-Heptose 1,7-bisphosphate <=> D-glycero-beta-D-manno-Heptose 1-phosphate. D-glycero-beta-D-manno-Heptose 1,7-bisphosphate + H2O <=> D-glycero-beta-D-manno-Heptose 1-phosphate + Orthophosphate (R05647, EC 3.1.3.82). Catalysed by D-glycero-D-manno-heptose 1,7-bisphosphate phosphatase: hisB.
L-Tyrosine <=> 3-(4-Hydroxyphenyl)pyruvate. L-Tyrosine + 2-Oxoglutarate <=> 3-(4-Hydroxyphenyl)pyruvate + L-Glutamate (R00734, EC 2.6.1.1, 2.6.1.9). Catalysed by aspartate aminotransferase: aspC; histidinol-phosphate aminotransferase: hisC.
3-(4-Hydroxyphenyl)pyruvate <=> Homogentisate. 3-(4-Hydroxyphenyl)pyruvate + Oxygen <=> Homogentisate + CO2 (R02521, EC 1.13.11.27). Catalysed by 4-hydroxyphenylpyruvate dioxygenase: ppd (slr0090).
L-Serine <=> Pyruvate. L-Serine <=> Pyruvate + Ammonia (R00220, EC 4.3.1.19). Catalysed by threonine dehydratase: ilvA.
3-Aminopropanal <=> beta-Alanine. 3-Aminopropanal + NAD+ + H2O <=> beta-Alanine + NADH + H+ (R00904, EC 1.2.1.3). Catalysed by aldehyde dehydrogenase (NAD+): slr0091.
L-Histidine <=> Hercynine. L-Histidine + 3 S-Adenosyl-L-methionine + H+ <=> Hercynine + 3 S-Adenosyl-L-homocysteine (R01169, EC 2.1.1.44). Catalysed by L-histidine Nalpha-methyltransferase: slr0865.
Decaprenol phosphate + UDP-N-acetyl-D-glucosamine <=> GlcNAc-pyrophosphoryldecaprenol. UDP-N-acetyl-D-glucosamine + Decaprenol phosphate <=> UMP + GlcNAc-pyrophosphoryldecaprenol (R12075, EC 2.7.8.35). Catalysed by UDP-GlcNAc:undecaprenyl-phosphate/decaprenyl-phosphate GlcNAc-1-phosphate transferase: lim (sll0648).
1D-myo-Inositol 3-phosphate <=> myo-Inositol. 1D-myo-Inositol 3-phosphate + H2O <=> myo-Inositol + Orthophosphate (R01187, EC 3.1.3.25). Catalysed by myo-inositol-1(or 4)-monophosphatase: sll1329, suhB (sll1383).
N4-Acetylaminobutanal <=> 4-Acetamidobutanoate. N4-Acetylaminobutanal + NAD+ + H2O <=> 4-Acetamidobutanoate + NADH + H+ (R05050, EC 1.2.1.3). Catalysed by aldehyde dehydrogenase (NAD+): slr0091.
UDP-alpha-D-galactose <=> UDP-glucose. UDP-glucose <=> UDP-alpha-D-galactose (R00291, EC 5.1.3.2). Catalysed by UDP-glucose 4-epimerase: galE (sll0244), galE (slr1067), galE (slr1078).
2,5-Dioxopentanoate <=> 2-Oxoglutarate. 2,5-Dioxopentanoate + NADP+ + H2O <=> 2-Oxoglutarate + NADPH + H+ (R00264, EC 1.2.1.3). Catalysed by aldehyde dehydrogenase (NAD+): slr0091.
(S)-1-Pyrroline-5-carboxylate <=> L-Proline. L-Proline + NAD+ <=> (S)-1-Pyrroline-5-carboxylate + NADH + H+ (R01248, EC 1.5.1.2). Catalysed by pyrroline-5-carboxylate reductase: proC.
4-Amino-5-hydroxymethyl-2-methylpyrimidine diphosphate + 4-Methyl-5-(2-phosphooxyethyl)thiazole <=> Thiamin monophosphate. 4-Amino-5-hydroxymethyl-2-methylpyrimidine diphosphate + 4-Methyl-5-(2-phosphooxyethyl)thiazole <=> Diphosphate + Thiamin monophosphate (R03223, EC 2.5.1.3). Catalysed by thiamine-phosphate pyrophosphorylase: thiE.
1,6-Anhydro-N-acetyl-beta-muramate <=> N-Acetylmuramic acid 6-phosphate. ATP + 1,6-Anhydro-N-acetyl-beta-muramate + H2O <=> ADP + N-Acetylmuramic acid 6-phosphate (R12755, EC 2.7.1.170). Catalysed by anhydro-N-acetylmuramic acid kinase: slr1179.
3-Phospho-D-glycerate <=> 3-Phosphonooxypyruvate. 3-Phospho-D-glycerate + NAD+ <=> 3-Phosphonooxypyruvate + NADH + H+ (R01513, EC 1.1.1.95). Catalysed by D-3-phosphoglycerate dehydrogenase / 2-oxoglutarate reductase: serA (sll1908).
L-Arogenate <=> L-Tyrosine. L-Arogenate + NADP+ <=> L-Tyrosine + CO2 + NADPH + H+ (R00733, EC 1.3.1.78). Catalysed by arogenate dehydrogenase (NADP+): tyrA (slr2081).
alpha-D-Glucose 6-phosphate <=> D-Glucose 1-phosphate. D-Glucose 1-phosphate <=> alpha-D-Glucose 6-phosphate (R00959, EC 5.4.2.2). Catalysed by phosphoglucomutase: pgm.
Phosphatidate <=> CDP-diacylglycerol. CTP + Phosphatidate <=> Diphosphate + CDP-diacylglycerol (R01799, EC 2.7.7.41). Catalysed by phosphatidate cytidylyltransferase: cdsA (slr1369).
L-Arogenate <=> L-Phenylalanine. L-Arogenate <=> L-Phenylalanine + H2O + CO2 (R00691, EC 4.2.1.51). Catalysed by prephenate dehydratase: pheA.
N-Acylsphingosine <=> Glucosylceramide. UDP-glucose + N-Acylsphingosine <=> UDP + Glucosylceramide (R01497, EC 2.4.1.80). Catalysed by ceramide glucosyltransferase: slr0813.
gamma-L-Glutamyl-L-cysteine <=> Glutathione. ATP + gamma-L-Glutamyl-L-cysteine + Glycine <=> ADP + Orthophosphate + Glutathione (R00497, EC 6.3.2.3). Catalysed by glutathione synthase: gshB (slr1238).
2-Methyl-6-solanyl-1,4-benzoquinol <=> Plastoquinol-9. S-Adenosyl-L-methionine + 2-Methyl-6-solanyl-1,4-benzoquinol <=> S-Adenosyl-L-homocysteine + Plastoquinol-9 (R10709, EC 2.1.1.295). Catalysed by MPBQ/MSBQ methyltransferase: sll0418.
GDP-4-dehydro-6-deoxy-D-mannose <=> GDP-L-fucose. GDP-L-fucose + NADP+ <=> GDP-4-dehydro-6-deoxy-D-mannose + NADPH + H+ (R05692, EC 1.1.1.271). Catalysed by GDP-L-fucose synthase: sll1213.
UDP-N-acetyl-alpha-D-glucosamine <=> UDP-N-acetyl-D-mannosamine (R00420, EC 5.1.3.14). Catalysed by UDP-N-acetylglucosamine 2-epimerase (non-hydrolysing): slr0624.
Hexadecanoic acid <=> Palmitoyl-CoA. ATP + Hexadecanoic acid + CoA <=> AMP + Palmitoyl-CoA + Diphosphate (R01280, EC 6.2.1.3). Catalysed by long-chain-fatty-acid---CoA ligase: slr1609.
Ubiquinone + NADH + H+ => Ubiquinol + NAD+. Ubiquinone + NADH + H+ + 4 H+ <=> Ubiquinol + NAD+ + 4 H+ (R11945, EC 7.1.1.2). Catalysed by NAD(P)H-quinone oxidoreductase subunit 1: ndhA (sll0519); NAD(P)H-quinone oxidoreductase subunit 2: ndhB (sll0223); NAD(P)H-quinone oxidoreductase subunit 3: ndhC (slr1279); NAD(P)H-quinone oxidoreductase subunit 4: ndhD (sll0027), ndhD3 (sll1733), ndhD (slr0331), ndhD2 (slr1291); NAD(P)H-quinone oxidoreductase subunit 4L: ndhE (sll0522); NAD(P)H-quinone oxidoreductase subunit 5: ndhF (sll0026), ndhF (sll1732), ndhF (slr0844); NAD(P)H-quinone oxidoreductase subunit 6: ndhG (sll0521); NAD(P)H-quinone oxidoreductase subunit H: ndhH (slr0261); NAD(P)H-quinone oxidoreductase subunit I: ndhI (sll0520); NAD(P)H-quinone oxidoreductase subunit J: ndhJ (slr1281); NAD(P)H-quinone oxidoreductase subunit K: ndhK2 (sll8031), ndhK (slr1280); NAD(P)H-quinone oxidoreductase subunit L: ndhL (ssr1386); NAD(P)H-quinone oxidoreductase subunit M: slr1623; NAD(P)H-quinone oxidoreductase subunit N: sll1262; bidirectional [NiFe] hydrogenase diaphorase subunit: sll1220; bidirectional [NiFe] hydrogenase diaphorase subunit: hoxF (sll1221); bidirectional [NiFe] hydrogenase diaphorase subunit: hoxU (sll1223).
D-Ribose 5-phosphate <=> 5-Phospho-alpha-D-ribose 1-diphosphate. ATP + D-Ribose 5-phosphate <=> AMP + 5-Phospho-alpha-D-ribose 1-diphosphate (R01049, EC 2.7.6.1). Catalysed by ribose-phosphate pyrophosphokinase: prsA (sll0469).
Plastoquinol + Oxidized plastocyanin => Plastoquinone + Reduced plastocyanin. Plastoquinol + 2 Oxidized plastocyanin + 2 H+ <=> Plastoquinone + 2 Reduced plastocyanin + 4 H+ (R03817, EC 7.1.1.6). Catalysed by cytochrome b6-f complex iron-sulfur subunit: petC (sll1182), petC (sll1316), petC (slr1185).
Plastoquinone + H2O => Plastoquinol + Oxygen. 2 H2O + 2 Plastoquinone + 4 hn <=> Oxygen + 2 Plastoquinol (R09503, EC 1.10.3.9). Catalysed by photosystem II P680 reaction center D1 protein: psbA3 (sll1867), psbA1 (slr1181), psbA2 (slr1311); photosystem II P680 reaction center D2 protein: psbD (sll0849), psbD2 (slr0927).

The pathway described above: Metabolic pathways - Synechocystis sp. PCC 6803
KEGG pathway syn01100
